Model Exported from COBRA Toolbox (hongzhonglu/yeast_GEM_multi_omics_analysis): genome-scale metabolic model of Saccharomyces cerevisiae S288C
File BY4741_Unstressed_1784042189_BY39.xml in the GitHub repository hongzhonglu/yeast_GEM_multi_omics_analysis.

The model has 2950 reactions, 2286 metabolites and 803 genes. Metabolites by compartment: cytoplasm 2286.

Subsystems (reactions, genes):
- Glycerophospholipid metabolism: 356, 23
- Exchange reaction: 273, 0
- Transport [c, e]: 203, 88
- SLIME reaction: 188, 0
- Sphingoglycolipid metabolism: 160, 3
- Glycerolipid metabolism: 149, 24
- Transport [c, m]: 106, 21
- Transport [erm, lp]: 78, 0
- Transport [c, erm]: 72, 3
- Purine metabolism: 68, 43
- Pyrimidine metabolism: 53, 30
- Transport [ce, erm]: 52, 1
- Transport [c, n]: 49, 0
- Inositol phosphate metabolism: 48, 9
- Transport [c, v]: 42, 13
- Biosynthesis of unsaturated fatty acids: 41, 8
- Transport [er, g]: 40, 0
- Transport [erm, vm]: 40, 0
- Transport [c, lp]: 34, 0
- Transport [erm, gm]: 32, 1
- Transport [c, p]: 31, 4
- Steroid biosynthesis: 30, 16
- Transport [c, ce]: 30, 5
- Transport [erm, mm]: 30, 0
- Transport [c, er]: 28, 4
- Cysteine and methionine metabolism: 27, 29
- Fatty acid biosynthesis: 27, 10
- tRNA metabolism: 27, 27
- Glycine, serine and threonine metabolism: 26, 20
- Glycolysis / gluconeogenesis: 24, 38
- Fatty acid ester pathway: 24, 23
- Arginine and proline metabolism: 22, 14
- Terpenoid backbone biosynthesis: 22, 11
- Nicotinate and nicotinamide metabolism: 20, 20
- Valine, leucine and isoleucine metabolism: 19, 10
- Phenylalanine, tyrosine and tryptophan biosynthesis: 19, 13
- Complex alcohol metabolism: 16, 14
- Pentose phosphate pathway: 16, 21
- Fatty acid degradation: 16, 5
- Alanine, aspartate and glutamate metabolism: 15, 17
- Citrate cycle (TCA cycle): 15, 19
- Glutathione metabolism: 15, 22
- Transport [c, g]: 14, 2
- Transport [c, mm]: 14, 0
- Porphyrin and chlorophyll metabolism: 13, 22
- Sphingolipid metabolism: 13, 7
- Transport [c, vm]: 13, 0
- Riboflavin metabolism: 12, 13
- Sulfur metabolism: 12, 10
- Pyruvate metabolism: 11, 13
- N-glycan biosynthesis: 11, 21
- Oxidative phosphorylation: 11, 54
- Histidine metabolism: 10, 7
- Pantothenate and coa biosynthesis: 10, 10
- Tryptophan metabolism: 10, 9
- Folate biosynthesis: 10, 9
- Tyrosine metabolism: 10, 7
- Dipeptidases: 10, 2
- Starch and sucrose metabolism: 9, 22
- Growth: 9, 0
- Lysine metabolism: 8, 13
- Vitamin b6 metabolism: 8, 5
- Arginine biosynthesis: 8, 7
- Glyoxylate and dicarboxylate metabolism: 8, 4
- Thiamine metabolism: 8, 5
- Transport [erm, n]: 8, 0
- Transport [vm, gm]: 8, 0
- Transport [vm, ce]: 8, 0
- Amino sugar and nucleotide sugar metabolism: 7, 8
- Pentose and glucuronate interconversions: 6, 2
- Alternate carbon metabolism: 6, 2
- Arachidonic acid metabolism: 6, 1
- Transport [c, gm]: 6, 0
- One carbon pool by folate: 5, 4
- Fructose and mannose metabolism: 5, 5
- Galactose metabolism: 5, 2
- Nitrogen metabolism: 5, 1
- Transport [p, m]: 5, 0
- Ubiquinone and other terpenoid-quinone biosynthesis: 4, 2
- Phenylalanine metabolism: 4, 7
- Beta-alanine metabolism: 4, 3
- Transport [erm, er]: 4, 0
- Transport [m, mm]: 4, 2
- Biotin metabolism: 3, 2
- Glycosylphosphatidylinositol (gpi)-anchor biosynthesis: 3, 3
- Cellular response to anaerobic conditions: 3, 2
- C5-branched dibasic acid metabolism: 3, 2
- Butanoate metabolism: 2, 3
- Carnitine metabolism: 2, 1
- Superoxide metabolism: 2, 2
- Lipoic acid metabolism: 2, 1
- Taurine and hypotaurine metabolism: 2, 0
- Propanoate metabolism: 1, 0
- Transport [m, v]: 1, 2
- Threonylcarbamoyladenosine metabolism: 1, 1

Biomass reaction biomass pseudoreaction: 55.3 ATP + 55.3 H2O + lipid + protein + carbohydrate + RNA + DNA + cofactor + ion => 55.3 ADP + biomass + 55.3 H+ + 55.3 phosphate